KBase model GCF_000214785.1: Fructose and mannose metabolism
Organism: Lactobacillus kefiranofaciens subsp. kefiranofaciens
3 reactions and 3 genes.
The model file names no subsystems; reactions are grouped by the subsystem or pathway that their identifiers have in BiGG, VMH, KEGG or MetaCyc, so a group may be only a fragment of its pathway.

- ATP + D-fructose-1-phosphate <=> ADP + H+ + D-fructose-1,6-bisphosphate in the cytosol. ATP:D-fructose-1-phosphate 6-phosphotransferase (EC 2.7.1.56), encoded by WANG_RS07295.
- NAD + Sorbitol 6-phosphate <=> NADH + H+ + D-fructose-6-phosphate in the cytosol. D-sorbitol-6-phosphate:NAD 2-oxidoreductase (EC 1.1.1.140), encoded by WANG_RS08695.
- D-fructose-1-phosphate <=> Glycerone-phosphate + D-Glyceraldehyde in the cytosol. D-Fructose 1-phosphate D-glyceraldehyde-3-phosphate-lyase (EC 4.1.2.13), encoded by WANG_RS01205.

Genes: WANG_RS07295, WANG_RS08695, WANG_RS01205